One subsystem of AGORA2 Staphylococcus aureus subsp aureus 21283, a genome-scale metabolic model of Staphylococcus aureus subsp aureus 21283, version 2.01: 191 reactions and 150 genes (part 2 of 2).

reaction | equation | compartment | EC | gene rule | PMID
Glycyl-L-proline transport via ABC system | ATP [cytosol] + Glycylproline [extracellular space] + H2O [cytosol] → ADP [cytosol] + Glycylproline [cytosol] + H+ [cytosol] + phosphate [cytosol] | several | - | (SA21283_RS09785 or SA21283_RS09765) or (SA21283_RS09755 or SA21283_RS09795) or (SA21283_RS09760 or SA21283_RS09780) or SA21283_RS03905 or (SA21283_RS14655 or SA21283_RS09770 or SA21283_RS09775) | -
Glycyl-L-tyrosine transport via ABC system | ATP [cytosol] + Glycyl-L-tyrosine [extracellular space] + H2O [cytosol] → ADP [cytosol] + Glycyl-L-tyrosine [cytosol] + H+ [cytosol] + phosphate [cytosol] | several | - | (SA21283_RS09765 or SA21283_RS09785) or (SA21283_RS09795 or SA21283_RS09755) or (SA21283_RS09780 or SA21283_RS09760) or SA21283_RS03905 or (SA21283_RS14655 or SA21283_RS09770 or SA21283_RS09775) | -
Glycine Reversible Transport via Proton Symport | Glycine [extracellular space] + H+ [extracellular space] ⇌ Glycine [cytosol] + H+ [cytosol] | several | - | 904754.3.2026_7.peg or 904754.3.2465_7.peg | -
H2O Transport via Diffusion | H2O [extracellular space] ⇌ H2O [cytosol] | several | - | - | -
h2s transport (diffusion) | Hydrogen sulfide [extracellular space] ⇌ Hydrogen sulfide [cytosol] | several | - | - | -
Heme transport via ABC system | ATP [cytosol] + H2O [cytosol] + Protoheme [extracellular space] → ADP [cytosol] + H+ [cytosol] + Protoheme [cytosol] + phosphate [cytosol] | several | 3.6.3.41 | (SA21283_RS07135 or SA21283_RS10410 or SA21283_RS10015) and SA21283_RS07140 and SA21283_RS07145 | -
Mercury (Hg+2) ABC transporter | ATP [cytosol] + H2O [cytosol] + Hg2+ [cytosol] → ADP [cytosol] + H+ [cytosol] + Hg2+ [extracellular space] + phosphate [cytosol] | several | - | SA21283_RS11485 | -
Transport of L-Histidine by Y+ Transporter | L-histidine [cytosol] ⇌ L-histidine [extracellular space] | several | - | 904754.3.1849_16.peg | -
Hydroxymethylpyrimidine transport via ABC | 4-Amino-5-hydroxymethyl-2-methylpyrimidine [extracellular space] + ATP [cytosol] + H2O [cytosol] → 4-Amino-5-hydroxymethyl-2-methylpyrimidine [cytosol] + ADP [cytosol] + H+ [cytosol] + phosphate [cytosol] | several | - | 904754.3.1274_29.peg | -
L-isoleucine reversible transport via proton symport | H+ [extracellular space] + L-isoleucine [extracellular space] ⇌ H+ [cytosol] + L-isoleucine [cytosol] | several | - | SA21283_RS17195 or SA21283_RS14890 or SA21283_RS11990 | -
Transport of L-Isoleucine  via Sodium Symport | L-isoleucine [extracellular space] + Sodium [extracellular space] → L-isoleucine [cytosol] + Sodium [cytosol] | several | - | 904754.3.2119_27.peg or 904754.3.2543_27.peg | -
Inosine Transport in via Proton Symport, Reversible | H+ [extracellular space] + Inosine [extracellular space] ⇌ H+ [cytosol] + Inosine [cytosol] | several | - | SA21283_RS09270 | -
Lactose transport via PEP:Pyr PTS | Lactose [extracellular space] + Phosphoenolpyruvate [cytosol] → Lactose 6-phosphate [cytosol] + Pyruvate [cytosol] | several | 2.8.3.1 | SA21283_RS17230 or SA21283_RS17235 or SA21283_RS17230 | -
L-leucine reversible transport via proton symport | H+ [extracellular space] + L-leucine [extracellular space] ⇌ H+ [cytosol] + L-leucine [cytosol] | several | - | SA21283_RS17195 or SA21283_RS14890 or SA21283_RS11990 | -
Transport of L-Leucine via Sodium Symport | L-leucine [extracellular space] + Sodium [extracellular space] → L-leucine [cytosol] + Sodium [cytosol] | several | - | 904754.3.2119_27.peg or 904754.3.2543_27.peg | -
L-lysine transport out via proton antiport (cytoplasm to extracellular) | H+ [extracellular space] + L-lysine [cytosol] → H+ [cytosol] + L-lysine [extracellular space] | several | - | SA21283_RS11800 | -
L-Lactate Reversible Transport via Proton Symport | H+ [extracellular space] + L-lactate [extracellular space] ⇌ H+ [cytosol] + L-lactate [cytosol] | several | - | SA21283_RS13960 or SA21283_RS10435 | -
na1[c]/malate symporter | L-malate [extracellular space] + Sodium [extracellular space] ⇌ L-malate [cytosol] + Sodium [cytosol] | several | - | SA21283_RS16825 | -
L-malate reversible transport via proton symport | H+ [extracellular space] + L-malate [extracellular space] ⇌ H+ [cytosol] + L-malate [cytosol] | several | - | SA21283_RS16825 | -
maltohexaose transport via ABC system | ATP [cytosol] + H2O [cytosol] + Maltohexaose [extracellular space] → ADP [cytosol] + H+ [cytosol] + Maltohexaose [cytosol] + phosphate [cytosol] | several | - | SA21283_RS14770 or SA21283_RS14765 or SA21283_RS14780 or SA21283_RS14775 | -
Maltotriose transport via ABC system | ATP [cytosol] + H2O [cytosol] + maltotriose [extracellular space] → ADP [cytosol] + H+ [cytosol] + maltotriose [cytosol] + phosphate [cytosol] | several | 3.6.3 | SA21283_RS14775 and SA21283_RS14770 and SA21283_RS14780 and SA21283_RS14765 | -
maltose transport via ABC system | ATP [cytosol] + H2O [cytosol] + Maltose [extracellular space] → ADP [cytosol] + H+ [cytosol] + Maltose [cytosol] + phosphate [cytosol] | several | 3.6.3.19 | SA21283_RS14780 or SA21283_RS14780 or (SA21283_RS14770 and SA21283_RS14775 and SA21283_RS14765) | -
maltose transport via PEP:Pyr PTS | Maltose [extracellular space] + Phosphoenolpyruvate [cytosol] → Maltose 6-phosphate [cytosol] + Pyruvate [cytosol] | several | - | SA21283_RS10255 and unknown gene and SA21283_RS14620 and SA21283_RS14620 | -
Mannose-6-phosphate transport via phosphate antiport | D-Mannose 6-phosphate [extracellular space] + 2 phosphate [cytosol] → D-Mannose 6-phosphate [cytosol] + 2 phosphate [extracellular space] | several | - | SA21283_RS14740 | -
mannose transport via ABC transporter | ATP [cytosol] + H2O [cytosol] + D-Mannose [extracellular space] → ADP [cytosol] + H+ [cytosol] + D-Mannose [cytosol] + phosphate [cytosol] | several | - | - | -
D-mannose transport via PEP:Pyr PTS | D-Mannose [extracellular space] + Phosphoenolpyruvate [cytosol] → D-Mannose 6-phosphate [cytosol] + Pyruvate [cytosol] | several | - | SA21283_RS10255 and unknown gene and SA21283_RS08100 and SA21283_RS08100 and SA21283_RS08100 | -
L-methionyl-L-alanine transport via ABC system | ATP [cytosol] + H2O [cytosol] + L-methionyl-L-alanine [extracellular space] → ADP [cytosol] + H+ [cytosol] + L-methionyl-L-alanine [cytosol] + phosphate [cytosol] | several | - | (SA21283_RS09785 or SA21283_RS09765) or (SA21283_RS09755 or SA21283_RS09795) or (SA21283_RS09760 or SA21283_RS09780) or SA21283_RS03905 or (SA21283_RS09775 or SA21283_RS09770 or SA21283_RS14655) | -
D-methionine transport via ABC system | ATP [cytosol] + H2O [cytosol] + D-Methionine [extracellular space] → ADP [cytosol] + H+ [cytosol] + D-Methionine [cytosol] + phosphate [cytosol] | several | - | (SA21283_RS05380 or SA21283_RS04805) and unknown gene and (SA21283_RS04800 or SA21283_RS05375) | -
L-methionine S-oxide transport via ABC system | ATP [cytosol] + H2O [cytosol] + L-Methionine Sulfoxide [extracellular space] → ADP [cytosol] + H+ [cytosol] + L-Methionine Sulfoxide [cytosol] + phosphate [cytosol] | several | - | unknown gene and (SA21283_RS04805 or SA21283_RS05380) and (SA21283_RS04800 or SA21283_RS05375) | -
L-methionine R-oxide transport via ABC system | ATP [cytosol] + H2O [cytosol] + L-methionine-R-sulfoxide [extracellular space] → ADP [cytosol] + H+ [cytosol] + L-methionine-R-sulfoxide [cytosol] + phosphate [cytosol] | several | - | (SA21283_RS04800 or SA21283_RS05375) and unknown gene and (SA21283_RS04805 or SA21283_RS05380) | -
L-methionine transport via ABC system | ATP [cytosol] + H2O [cytosol] + L-methionine [extracellular space] → ADP [cytosol] + H+ [cytosol] + L-methionine [cytosol] + phosphate [cytosol] | several | - | 904754.3.1231_23.peg or 904754.3.2482_26.peg or 904754.3.2483_27.peg or 904754.3.2484_28.peg or 904754.3.269_25.peg or 904754.3.271_23.peg or 904754.3.383_25.peg or 904754.3.385_23.peg | -
L-methionine reversible transport via proton symport | H+ [extracellular space] + L-methionine [extracellular space] ⇌ H+ [cytosol] + L-methionine [cytosol] | several | - | 904754.3.1859.peg | -
Menaquinone Secretion/ Uptake (Menaquinone 8) | Menaquinone 8 [cytosol] ⇌ Menaquinone 8 [extracellular space] | several | - | - | -
mannitol transport via PEP:Pyr PTS | D-Mannitol [extracellular space] + Phosphoenolpyruvate [cytosol] → D-Mannitol 1-phosphate [cytosol] + Pyruvate [cytosol] | several | - | SA21283_RS07460 and SA21283_RS07470 and SA21283_RS10255 and unknown gene and SA21283_RS07460 | -
manganese transport via ABC system | ATP [cytosol] + H2O [cytosol] + Mn2+ [extracellular space] → ADP [cytosol] + H+ [cytosol] + Mn2+ [cytosol] + phosphate [cytosol] | several | 3.6.3.35 | SA21283_RS06040 and unknown gene and SA21283_RS06030 and SA21283_RS06035 | -
manganese transport in via proton symport | H+ [extracellular space] + Mn2+ [extracellular space] → H+ [cytosol] + Mn2+ [cytosol] | several | - | SA21283_RS13060 | -
Menaquinone 7 secretion | Menaquinone 7 [cytosol] → Menaquinone 7 [extracellular space] | several | - | - | -
Nicotinic acid transport by proton symport reversible | H+ [cytosol] + Nicotinate [cytosol] ⇌ H+ [extracellular space] + Nicotinate [extracellular space] | several | - | - | -
sodium transport out via proton antiport | H+ [extracellular space] + Sodium [cytosol] → H+ [cytosol] + Sodium [extracellular space] | several | - | (SA21283_RS14365 or SA21283_RS09865 or SA21283_RS15605) or (SA21283_RS17800 and (SA21283_RS15605 or SA21283_RS14365 or SA21283_RS09865)) | -
Nicotinamide transport by proton symport reversible | H+ [cytosol] + Nicotinamide [cytosol] ⇌ H+ [extracellular space] + Nicotinamide [extracellular space] | several | - | - | -
Transport of Ammonium ion | Ammonium [extracellular space] ⇌ Ammonium [cytosol] | several | 3.2.1.18 | - | -
nickel transport via ABC system | ATP [cytosol] + H2O [cytosol] + nickel [extracellular space] → ADP [cytosol] + H+ [cytosol] + nickel [cytosol] + phosphate [cytosol] | several | 3.6.3.24 | SA21283_RS16810 | -
nitrate transport in via proton symport | H+ [extracellular space] + Nitrate [extracellular space] → H+ [cytosol] + Nitrate [cytosol] | several | - | SA21283_RS14070 | -
nitrate transport in via nitrite antiport | Nitrite [cytosol] + Nitrate [extracellular space] → Nitrite [extracellular space] + Nitrate [cytosol] | several | - | 904754.3.1977_9.peg | -
O2 transport in via diffusion | O2 [extracellular space] → O2 [cytosol] | several | - | - | -
Lead (Pb+2) ABC transporter | ATP [cytosol] + H2O [cytosol] + Lead [cytosol] → ADP [cytosol] + H+ [cytosol] + Lead [extracellular space] + phosphate [cytosol] | several | - | SA21283_RS11485 | -
pimelate transport via diffusion, reversible | Pimelate [extracellular space] ⇌ Pimelate [cytosol] | several | - | - | -
phosphate transport via ABC system | ATP [cytosol] + H2O [cytosol] + phosphate [extracellular space] → ADP [cytosol] + H+ [cytosol] + 2 phosphate [cytosol] | several | 3.6.3.27 | SA21283_RS09055 and SA21283_RS09065 and SA21283_RS09060 and SA21283_RS09050 | -
PIt6b irreversible | H+ [extracellular space] + phosphate [extracellular space] → H+ [cytosol] + phosphate [cytosol] | several | - | SA21283_RS05870 | -
PIt7ir | 3 Sodium [extracellular space] + phosphate [extracellular space] → 3 Sodium [cytosol] + phosphate [cytosol] | several | - | SA21283_RS10460 | -
Pantothenate sodium symporter | Sodium [extracellular space] + (R)-Pantothenate [extracellular space] → Sodium [cytosol] + (R)-Pantothenate [cytosol] | several | - | 904754.3.654_1.peg | -
Diphosphate export via proton symport | H+ [cytosol] + Diphosphate [cytosol] → H+ [extracellular space] + Diphosphate [extracellular space] | several | - | SA21283_RS05870 | -
Transport of Proline via Pat4 | L-proline [extracellular space] ⇌ L-proline [cytosol] | several | - | SA21283_RS08470 | -
L proline transport in via proton symport | H+ [extracellular space] + L-proline [extracellular space] → H+ [cytosol] + L-proline [cytosol] | several | - | SA21283_RS08470 | -
Na+/Proline-L Symporter | Sodium [extracellular space] + L-proline [extracellular space] → Sodium [cytosol] + L-proline [cytosol] | several | - | SA21283_RS06855 | -
Putrescine-ABC transport | ATP [cytosol] + H2O [cytosol] + Putrescine [extracellular space] → ADP [cytosol] + H+ [cytosol] + phosphate [cytosol] + Putrescine [cytosol] | several | 3.6.3.31 | unknown genes and SA21283_RS13040 and SA21283_RS13030 and unknown gene and SA21283_RS13045 and SA21283_RS13035 | -
riboflavin transport in via proton symport reversible | H+ [extracellular space] + Riboflavin [extracellular space] ⇌ H+ [cytosol] + Riboflavin [cytosol] | several | - | SA21283_RS09325 | -
salicin transport via PEP:Pyr PTS | Phosphoenolpyruvate [cytosol] + Salicin [extracellular space] → Pyruvate [cytosol] + Salicin 6-phosphate [cytosol] | several | - | unknown gene and SA21283_RS10255 and unknown genes | -
D sorbitol transport via PEPPyr PTS | Phosphoenolpyruvate [cytosol] + D-glucitol [extracellular space] → Pyruvate [cytosol] + D-Sorbitol 6-phosphate [cytosol] | several | - | unknown gene and SA21283_RS10255 and unknown genes | -
L-serine reversible transport via proton symport | H+ [extracellular space] + L-serine [extracellular space] ⇌ H+ [cytosol] + L-serine [cytosol] | several | - | SA21283_RS16780 or SA21283_RS14360 | -
Siroheme transport via ABC system | ATP [cytosol] + H2O [cytosol] + Siroheme [extracellular space] → ADP [cytosol] + H+ [cytosol] + phosphate [cytosol] + Siroheme [cytosol] | several | - | - | -
sulfate transport in via proton symport | H+ [extracellular space] + sulfate [extracellular space] ⇌ H+ [cytosol] + sulfate [cytosol] | several | - | - | -
spermidine transport via ABC system | ATP [cytosol] + H2O [cytosol] + Spermidine [extracellular space] → ADP [cytosol] + H+ [cytosol] + phosphate [cytosol] + Spermidine [cytosol] | several | 3.6.3.31 | unknown gene and SA21283_RS13040 and unknown genes and SA21283_RS13045 and SA21283_RS13035 and SA21283_RS13030 | -
succinate transport via proton symport | H+ [extracellular space] + Succinate [extracellular space] ⇌ H+ [cytosol] + Succinate [cytosol] | several | - | - | -
sucrose transport via PEP:Pyr PTS | Phosphoenolpyruvate [cytosol] + Sucrose [extracellular space] → Pyruvate [cytosol] + Sucrose 6-phosphate [cytosol] | several | 2.7.1.69 | SA21283_RS14025 and SA21283_RS14025 and SA21283_RS10255 and unknown gene | -
Thymidine Transport in via Proton Symport Reversible | H+ [extracellular space] + Thymidine [extracellular space] ⇌ H+ [cytosol] + Thymidine [cytosol] | several | - | SA21283_RS09270 | -
Thymidine Transport in via Sodium Symport | Sodium [extracellular space] + Thymidine [extracellular space] → Sodium [cytosol] + Thymidine [cytosol] | several | - | SA21283_RS17155 | -
thiamine transport via ABC system | ATP [cytosol] + H2O [cytosol] + Thiamin [extracellular space] → ADP [cytosol] + H+ [cytosol] + phosphate [cytosol] + Thiamin [cytosol] | several | - | - | -
Thiamine Transprot (Passive - Red Blood Cell) | Thiamin [extracellular space] ⇌ Thiamin [cytosol] | several | - | - | -
Trimethylamine N-oxide transport via proton symport, reversible | H+ [extracellular space] + Trimethylamine N-oxide [extracellular space] ⇌ H+ [cytosol] + Trimethylamine N-oxide [cytosol] | several | - | - | -
Trimethylamine transport via proton symport, reversible | H+ [extracellular space] + trimethylamine [extracellular space] ⇌ H+ [cytosol] + trimethylamine [cytosol] | several | - | - | -
trehalose transport via PEP:Pyr PTS | Phosphoenolpyruvate [cytosol] + Trehalose [extracellular space] → Pyruvate [cytosol] + alpha,alpha-Trehalose 6-phosphate [cytosol] | several | 2.7.1.69 | SA21283_RS04740 and unknown gene and SA21283_RS10255 and SA21283_RS04740 | -
uracil transport in via proton symport | H+ [extracellular space] + uracil [extracellular space] → H+ [cytosol] + uracil [cytosol] | several | - | SA21283_RS11095 | -
Urea Transport via Facilitate Diffusion | Urea [extracellular space] ⇌ Urea [cytosol] | several | - | SA21283_RS17725 | -
Uridine Transport in via Proton Symport Reversible | H+ [extracellular space] + Uridine [extracellular space] ⇌ H+ [cytosol] + Uridine [cytosol] | several | - | SA21283_RS09270 | -
Uridine Transport in via Sodium Symport | Sodium [extracellular space] + Uridine [extracellular space] → Sodium [cytosol] + Uridine [cytosol] | several | - | SA21283_RS17155 | -
L-valine reversible transport via proton symport | H+ [extracellular space] + L-valine [extracellular space] ⇌ H+ [cytosol] + L-valine [cytosol] | several | - | SA21283_RS14890 or SA21283_RS11990 or SA21283_RS17195 | -
L-Valine Transport in via Sodium Symport | Sodium [extracellular space] + L-valine [extracellular space] → Sodium [cytosol] + L-valine [cytosol] | several | - | 904754.3.2119_27.peg or 904754.3.2543_27.peg | -
xanthine transport in via proton symport | H+ [extracellular space] + Xanthine [extracellular space] → H+ [cytosol] + Xanthine [cytosol] | several | - | 904754.3.530.peg | -
zinc transport via ABC system | ATP [cytosol] + H2O [cytosol] + Zinc [extracellular space] → ADP [cytosol] + H+ [cytosol] + phosphate [cytosol] + Zinc [cytosol] | several | 3.6.3.5 | unknown gene and SA21283_RS04345 and SA21283_RS04350 | -
Major Facilitator (Mfs) Tcdb:2.A.18.6.3 | L-glutamate [extracellular space] + Sodium [extracellular space] → L-glutamate [cytosol] + Sodium [cytosol] | several | - | SA21283_RS07680 | -
Free Diffusion | formaldehyde [extracellular space] ⇌ formaldehyde [cytosol] | several | - | - | -
Major Facilitator(MFS) TCDB:2.A.1.14.6 | Chloride [extracellular space] ⇌ Chloride [cytosol] | several | - | - | -
7-Aminoclonazepam transport, reversible, hypothetical reaction | 7-Aminoclonazepam [extracellular space] ⇌ 7-Aminoclonazepam [cytosol] | several | - | - | -
7-Amino Nitrozepam transport, reversible, hypothetical reaction | 7-Amino Nitrozepam [extracellular space] ⇌ 7-Amino Nitrozepam [cytosol] | several | - | - | -
Chloramphenicol transport, reversible, hypothetical reaction | Chloramphenicol [extracellular space] ⇌ Chloramphenicol [cytosol] | several | - | - | -
Clonazepam transport, reversible, hypothetical reaction | Clonazepam [extracellular space] ⇌ Clonazepam [cytosol] | several | - | - | -
Nitrosochloramphenicol transport, reversible, hypothetical reaction | Nitrosochloramphenicol [extracellular space] ⇌ Nitrosochloramphenicol [cytosol] | several | - | - | -
Nitrazepam transport, reversible, hypothetical reaction | Nitrazepam, Benzalin, Neozepam [extracellular space] ⇌ Nitrazepam, Benzalin, Neozepam [cytosol] | several | - | - | -
Adenosylcobalamin transport via ABC system | Adenosylcobalamin [extracellular space] + ATP [cytosol] + H2O [cytosol] → Adenosylcobalamin [cytosol] + ADP [cytosol] + H+ [cytosol] + phosphate [cytosol] | several | - | 904754.3.2236_55.peg or 904754.3.705_55.peg | -
Release of B12 by SIMPle Diffusion | Adenosylcobalamin [cytosol] → Adenosylcobalamin [extracellular space] | several | - | - | -
Cob(1)alamin transport via ABC system | ATP [cytosol] + Cob(I)alamin [extracellular space] + H2O [cytosol] → ADP [cytosol] + Cob(I)alamin [cytosol] + H+ [cytosol] + phosphate [cytosol] | several | 3.6.3.33 | - | -
Cobalamin secretion | Cob(I)alamin [cytosol] → Cob(I)alamin [extracellular space] | several | - | - | -
Copper transport via ABC system | ATP [cytosol] + Cu2+ [extracellular space] + H2O [cytosol] → ADP [cytosol] + Cu2+ [cytosol] + H+ [cytosol] + phosphate [cytosol] | several | 3.6.3.4 | SA21283_RS11485 | -
Copper export via ATPase | ATP [cytosol] + Cu2+ [cytosol] + H2O [cytosol] → ADP [cytosol] + Cu2+ [extracellular space] + H+ [cytosol] + phosphate [cytosol] | several | 3.6.3, 3.6.3.4 | SA21283_RS11485 | -
H+/K+ Gastric/Non-Gastric P-ATPase And ABC ATPase | ATP [cytosol] + H2O [cytosol] + potassium [extracellular space] → ADP [cytosol] + H+ [extracellular space] + potassium [cytosol] + phosphate [cytosol] | several | 3.6.3.10, 3.6.3.12 | SA21283_RS13530 or SA21283_RS13535 or SA21283_RS13525 | -
potassium transport via uniport reversible (facilitated diffusion) | potassium [extracellular space] ⇌ potassium [cytosol] | several | - | - | -
potassium proton antiporter irreversible | H+ [extracellular space] + potassium [cytosol] → H+ [cytosol] + potassium [extracellular space] | several | - | SA21283_RS10275 | -
ammonium transport out via K+ antiport | potassium [cytosol] + Ammonium [extracellular space] → potassium [extracellular space] + Ammonium [cytosol] | several | - | SA21283_RS04615 | -
magnesium transport via ABC system | ATP [cytosol] + H2O [cytosol] + magnesium [extracellular space] → ADP [cytosol] + H+ [cytosol] + magnesium [cytosol] + phosphate [cytosol] | several | 3.6.3.2 | - | -
magnesium transport in/out via permease (no H+) | magnesium [cytosol] ⇌ magnesium [extracellular space] | several | - | SA21283_RS14020 or SA21283_RS07690 | -
D-ribose transport out via ABC system | ATP [cytosol] + H2O [cytosol] + D-ribose [cytosol] → ADP [cytosol] + H+ [cytosol] + phosphate [cytosol] + D-ribose [extracellular space] | several | - | unknown genes and SA21283_RS04490 | -
D-ribose transport via ABC system | ATP [cytosol] + H2O [cytosol] + D-ribose [extracellular space] → ADP [cytosol] + H+ [cytosol] + phosphate [cytosol] + D-ribose [cytosol] | several | 3.6.3.17 | (SA21283_RS04490 and unknown genes or SA21283_RS04495 | -

Subsystem: Transport, extracellular